Phosphonate and phosphinate metabolism - Clostridium botulinum A Hall
KEGG pathway cbh00440
Organism: Clostridium botulinum A Hall (Prokaryotes > Bacteria > Clostridia > Clostridium)
Genes are placed on KEGG's reference pathway by orthology. The organism may not use every step.
Only part of this genome's gene assignments is listed here.
Class: Metabolism > Metabolism of other amino acids

[Reactions]
  alpha-D-Ribose 1,2-cyclic phosphate 5-phosphate => D-Ribose 2,5-bisphosphate. alpha-D-Ribose 1,2-cyclic phosphate 5-phosphate + H2O <=> D-Ribose 2,5-bisphosphate (R10972, EC 3.1.4.57). Catalysed by phosphoribosyl 1,2-cyclic phosphate 1,2-diphosphodiesterase: CLC_0709.
  D-Ribose 2,5-bisphosphate => D-Ribose 5-phosphate. D-Ribose 2,5-bisphosphate + H2O <=> D-Ribose 5-phosphate + Orthophosphate (R10973, EC 3.1.4.57). Catalysed by phosphoribosyl 1,2-cyclic phosphate 1,2-diphosphodiesterase: CLC_0709.
